# Cardiolipin Biosynthesis CL(22:6(4Z,7Z,10Z,13Z,16Z,19Z)/20:4(5Z,8Z,11Z,14Z)/18:1(9Z)/22:6(4Z,7Z,10Z,13Z,16Z,19Z)) (SMP0251266)

Organism: Homo sapiens
Category: Metabolite Pathway / Metabolic

## Reactions among these elements
1. Dihydroxyacetone phosphate + NADH => Glycerol 3-phosphate + NAD; catalyst: Glycerol-3-phosphate dehydrogenase [NAD(+)], cytoplasmic (GPD1)
2. Docosahexaenoyl-CoA + Glycerol 3-phosphate => Coenzyme A + LysoPA(22:6(4Z,7Z,10Z,13Z,16Z,19Z)/0:0); catalyst: Glycerol-3-phosphate acyltransferase (GPAM)
3. LysoPA(22:6(4Z,7Z,10Z,13Z,16Z,19Z)/0:0) + Arachidonyl-CoA => PA(22:6(4Z,7Z,10Z,13Z,16Z,19Z)/20:4(5Z,8Z,11Z,14Z)) + Coenzyme A; catalyst: 1-Acyl-sn-glycerol-3-phosphate acyltransferase epsilon (AGPAT5)
4. Cytidine triphosphate + PA(22:6(4Z,7Z,10Z,13Z,16Z,19Z)/20:4(5Z,8Z,11Z,14Z)) => Pyrophosphate + CDP-DG(22:6(4Z,7Z,10Z,13Z,16Z,19Z)/20:4(5Z,8Z,11Z,14Z)); catalyst: Phosphatidate cytidylyltransferase 2 (CDS2)
5. CDP-DG(22:6(4Z,7Z,10Z,13Z,16Z,19Z)/20:4(5Z,8Z,11Z,14Z)) + Glycerol 3-phosphate => PGP(22:6(4Z,7Z,10Z,13Z,16Z,19Z)/20:4(5Z,8Z,11Z,14Z)) + Cytidine monophosphate; catalyst: CDP-diacylglycerol--glycerol-3-phosphate 3-phosphatidyltransferase, mitochondrial (PGS1)

## Proteins
Glycerol-3-phosphate dehydrogenase [NAD(+)], cytoplasmic (GPD1, P21695); 1-Acyl-sn-glycerol-3-phosphate acyltransferase epsilon (AGPAT5, Q9NUQ2); Phosphatidate cytidylyltransferase 2 (CDS2, O95674); CDP-diacylglycerol--glycerol-3-phosphate 3-phosphatidyltransferase, mitochondrial (PGS1, Q32NB8); Phosphatidylglycerophosphatase and protein-tyrosine phosphatase 1 (PTPMT1, Q8WUK0); Cardiolipin synthase (CRLS1, Q9UJA2); Glycerol-3-phosphate acyltransferase

## Genes in the diagram
GPAM

## Metabolites
Arachidonyl-CoA; CDP-DG(18:1(9Z)/22:6(4Z,7Z,10Z,13Z,16Z,19Z)); CDP-DG(22:6(4Z,7Z,10Z,13Z,16Z,19Z)/20:4(5Z,8Z,11Z,14Z)); Coenzyme A; Cytidine monophosphate; Cytidine triphosphate; Dihydroxyacetone phosphate; Docosahexaenoyl-CoA; Glycerol 3-phosphate; Hydrogen Ion; LysoPA(22:6(4Z,7Z,10Z,13Z,16Z,19Z)/0:0); NAD; NADH; PA(22:6(4Z,7Z,10Z,13Z,16Z,19Z)/20:4(5Z,8Z,11Z,14Z)); PG(16:0/16:0); PGP(22:6(4Z,7Z,10Z,13Z,16Z,19Z)/20:4(5Z,8Z,11Z,14Z)); Phosphate; Pyrophosphate; Water

## Summary
Cardiolipin (CL) is an important component of the inner mitochondrial membrane where it constitutes about 20% of the total lipid composition. It is essential for the optimal function of numerous enzymes that are involved in mitochondrial energy metabolism (Wikipedia). Cardiolipin biosynthesis occurs mainly in the mitochondria, but there also exists an alternative synthesis route for CDP-diacylglycerol that takes place in the endoplasmic reticulum. This second route may supplement this pathway. All membrane-localized enzymes are coloured dark green in the image. First, dihydroxyacetone phosphate (or glycerone phosphate) from glycolysis is used by the cytosolic enzyme glycerol-3-phosphate dehydrogenase [NAD(+)] to synthesize sn-glycerol 3-phosphate. Second, the mitochondrial outer membrane enzyme glycerol-3-phosphate acyltransferase esterifies an acyl-group to the sn-1 position of sn-glycerol 3-phosphate to form 1-acyl-sn-glycerol 3-phosphate (lysophosphatidic acid or LPA). Third, the enzyme 1-acyl-sn-glycerol-3-phosphate acyltransferase converts LPA into phosphatidic acid (PA or 1,2-diacyl-sn-glycerol 3-phosphate) by esterifying an acyl-group to the sn-2 position of the glycerol backbone. PA is then transferred to the inner mitochondrial membrane to continue cardiolipin synthesis. Fourth, magnesium-dependent phosphatidate cytidylyltransferase catalyzes the conversion of PA into CDP-diacylglycerol. Fifth, CDP-diacylglycerol--glycerol-3-phosphate 3-phosphatidyltransferase synthesizes phosphatidylglycerophosphate (PGP). Sixth, phosphatidylglycerophosphatase and protein-tyrosine phosphatase dephosphorylates PGP to form phosphatidylglycerol (PG). Last, cardiolipin synthase catalyzes the synthesis of cardiolipin by transferring a phosphatidyl group from a second CDP-diacylglycerol to PG. It requires a divalent metal cation cofactor.

## References
PMID 16678169, PMID 21173190, PMID 22409430, PMID 16460752, PMID 24549054, PMID 7772607, PMID 14702039, PMID 17974005